189518.3 (emmamglass/PATHGENN): Fatty acid biosynthesis
Organism: Leptospira interrogans serovar Lai str. 56601
33 reactions and 23 genes.
The model file names no subsystems; reactions are grouped by the subsystem or pathway that their identifiers have in BiGG, VMH, KEGG or MetaCyc, so a group may be only a fragment of its pathway.
The model names genes by KEGG entries, such as dwd:DSCW_59070. These are probably homologs, not this organism's own genes.

reaction | equation | compartment | EC | gene rule | PMID
(3R)-3-Hydroxypalmitoyl-[acyl-carrier-protein]:NADP+ oxidoreductase | R-3-hydroxypalmitoyl-acyl-carrierprotein- + NADP + 2 H+ <=> 3-oxohexadecanoyl-acp + NADPH | cytosol | 1.1.1.100, 2.3.1.85, 2.3.1.86 | dwd:DSCW_59070 or lil:LA_3484 or phc:BBI08_16515 or lis:LIL_20102 or pola:BXQ17_06285 or vdi:Vdis_2463 or spoa:EQM13_17665 or lil:LA_0020 or ock:EXM22_00360 or gsb:GSUB_07665 or lil:LA_2324 or wfu:AXE80_01330 or lil:LB_121 or lil:LB_082 or kur:ASO14_970 | -
3-oxoacyl-[acyl-carrier-protein] synthase | Myristoyl-ACP + Malonyl-acyl-carrierprotein- <=> CO2 + 3-oxohexadecanoyl-acp + ACP | cytosol | 2.3.1.179, 2.3.1.180, 2.3.1.41 | lil:LA_1430 | -
FabD | H+ + Malonyl-CoA + ACP <=> Malonyl-acyl-carrierprotein- + CoA | cytosol | 2.3.1.39, 2.3.1.85, 2.3.1.86 | lkm:EFP84_19320 | -
3-oxo-hexanoyl-[acyl-carrier protein] synthase | Butyryl-ACP + Malonyl-acyl-carrierprotein- <=> CO2 + 3-Oxohexanoyl-[acp] + ACP | cytosol | 2.3.1.179, 2.3.1.180, 2.3.1.41 | lil:LA_1430 | -
3-Hydroxyhexanoyl-[Acyl-Carrier Protein] Reductase | D-3-Hydroxyhexanoyl-[acp] + NADP <=> 3-Oxohexanoyl-[acp] + NADPH | cytosol | 1.1.1.100, 2.3.1.85, 2.3.1.86 | dwd:DSCW_59070 or lil:LA_3484 or phc:BBI08_16515 or lis:LIL_20102 or pola:BXQ17_06285 or vdi:Vdis_2463 or spoa:EQM13_17665 or lil:LA_0020 or ock:EXM22_00360 or gsb:GSUB_07665 or lil:LA_2324 or wfu:AXE80_01330 or lil:LB_121 or lil:LB_082 or kur:ASO14_970 | -
3-oxoacyl-[acyl-carrier-protein] synthase III, beta-ketoacyl-ACP synthase III / 3-ketoacyl-acyl carrier protein synthase III (KAS III) | Acetyl-CoA + ACP <=> Acetyl-ACP + CoA | cytosol | 2.3.1.179, 2.3.1.180, 2.3.1.38 | lkm:EFP84_19320 | -
Acetoacetyl-[Acyl-Carrier Protein] Synthase | Malonyl-acyl-carrierprotein- + Acetyl-ACP <=> CO2 + Acetoacetyl-ACP + ACP | cytosol | 2.3.1.179, 2.3.1.180, 2.3.1.41 | lil:LA_1430 | -
(3R)-3-Hydroxybutanoyl-[acyl-carrier protein]:NADP+ oxidoreductase | (R)-3-Hydroxybutanoyl-[acyl-carrier protein] + NADP <=> Acetoacetyl-ACP + NADPH | cytosol | 1.1.1.100, 2.3.1.85, 2.3.1.86 | dwd:DSCW_59070 or lil:LA_3484 or phc:BBI08_16515 or lis:LIL_20102 or pola:BXQ17_06285 or vdi:Vdis_2463 or spoa:EQM13_17665 or lil:LA_0020 or ock:EXM22_00360 or gsb:GSUB_07665 or lil:LA_2324 or wfu:AXE80_01330 or lil:LB_121 or lil:LB_082 or kur:ASO14_970 | -
3-oxo-decanoyl-[acyl-carrier protein] synthase | Octanoyl-ACP + Malonyl-acyl-carrierprotein- <=> CO2 + 3-oxodecanoyl-acp + ACP | cytosol | 2.3.1.179, 2.3.1.180, 2.3.1.41 | lil:LA_1430 | -
(3R)-3-Hydroxydecanoyl-[acyl-carrier-protein]:NADP+ oxidoreductase | (R)-3-Hydroxydecanoyl-[acyl-carrier protein] + NADP <=> 3-oxodecanoyl-acp + NADPH + H+ | cytosol | 1.1.1.100, 2.3.1.85, 2.3.1.86 | dwd:DSCW_59070 or lil:LA_3484 or phc:BBI08_16515 or lis:LIL_20102 or pola:BXQ17_06285 or vdi:Vdis_2463 or spoa:EQM13_17665 or lil:LA_0020 or ock:EXM22_00360 or gsb:GSUB_07665 or lil:LA_2324 or wfu:AXE80_01330 or lil:LB_121 or lil:LB_082 or kur:ASO14_970 | -
Beta-Ketoacyl-Acp Synthetase | Dodecanoyl-ACP + Malonyl-acyl-carrierprotein- <=> CO2 + 3-oxotetradecanoyl-acp + ACP | cytosol | 2.3.1.179, 2.3.1.180, 2.3.1.41 | lil:LA_1430 | -
3-Oxo-Meristoyl-[Acyl-Carrier Protein] Reductase | HMA + NADP <=> 3-oxotetradecanoyl-acp + NADPH | cytosol | 1.1.1.100, 2.3.1.85, 2.3.1.86 | dwd:DSCW_59070 or lil:LA_3484 or phc:BBI08_16515 or lis:LIL_20102 or pola:BXQ17_06285 or vdi:Vdis_2463 or spoa:EQM13_17665 or lil:LA_0020 or ock:EXM22_00360 or gsb:GSUB_07665 or lil:LA_2324 or wfu:AXE80_01330 or lil:LB_121 or lil:LB_082 or kur:ASO14_970 | -
3-oxo-octanoyl-[acyl-carrier protein] synthase | H+ + Hexanoyl-ACP + Malonyl-acyl-carrierprotein- <=> CO2 + 3-oxooctanoyl-acp + ACP | cytosol | 2.3.1.179, 2.3.1.180, 2.3.1.41 | lil:LA_1430 | -
(3R)-3-Hydroxyoctanoyl-[acyl-carrier-protein]:NADP+ oxidoreductase | (R)-3-Hydroxyoctanoyl-[acyl-carrier protein] + NADP <=> 3-oxooctanoyl-acp + NADPH + H+ | cytosol | 1.1.1.100, 2.3.1.85, 2.3.1.86 | dwd:DSCW_59070 or lil:LA_3484 or phc:BBI08_16515 or lis:LIL_20102 or pola:BXQ17_06285 or vdi:Vdis_2463 or spoa:EQM13_17665 or lil:LA_0020 or ock:EXM22_00360 or gsb:GSUB_07665 or lil:LA_2324 or wfu:AXE80_01330 or lil:LB_121 or lil:LB_082 or kur:ASO14_970 | -
3-oxo-dodecanoyl-[acyl-carrier protein] synthase | Decanoyl-ACP + Malonyl-acyl-carrierprotein- <=> CO2 + 3-oxododecanoyl-acp + ACP | cytosol | 2.3.1.179, 2.3.1.180, 2.3.1.41 | lil:LA_1430 | -
3-Oxo-Dodecanoyl-[Acyl-Carrier Protein] Reductase | D-3-Hydroxydodecanoyl-[acp] + NADP <=> 3-oxododecanoyl-acp + NADPH | cytosol | 1.1.1.100, 2.3.1.85, 2.3.1.86 | dwd:DSCW_59070 or lil:LA_3484 or phc:BBI08_16515 or lis:LIL_20102 or pola:BXQ17_06285 or vdi:Vdis_2463 or spoa:EQM13_17665 or lil:LA_0020 or ock:EXM22_00360 or gsb:GSUB_07665 or lil:LA_2324 or wfu:AXE80_01330 or lil:LB_121 or lil:LB_082 or lkm:EFP84_19320 or kur:ASO14_970 | -
3-Oxoacyl-[Acyl-Carrier-Protein] Synthase Homolog | H+ + hexadecanoyl-acp + Malonyl-acyl-carrierprotein- <=> 3-Oxostearoyl-[acp] + CO2 + ACP | cytosol | 2.3.1.-, 2.3.1.179, 2.3.1.41 | lil:LA_1430 | -
Acyl-Coenzyme A Ligase | ATP + CoA + Palmitate => PPi + AMP + H+ + Palmitoyl-CoA | cytosol | 6.2.1.3 | lil:LA_2177 or ipo:Ilyop_2170 or lil:LA_0106 or lil:LA_2309 or lil:LB_093 | -
ACCOACr | ATP + Acetyl-CoA + H2CO3 => Malonyl-CoA + ADP + Phosphate + H+ | cytosol | 6.4.1.2 | asip:AQUSIP_19940 | -
Fatty-Acid Synthase | (R)-3-Hydroxyoctanoyl-[acyl-carrier protein] <=> H2O + (2E)-Octenoyl-[acp] | cytosol | 2.3.1.85, 2.3.1.86, 4.2.1.58 | lkm:EFP84_19320 | -
Enoyl-[Acyl-Carrier-Protein] Reductase (Nadph) (N-C8:0) | (2E)-Octenoyl-[acp] + NADPH + H+ <=> NADP + Octanoyl-ACP | cytosol | 1.3.1.10, 1.3.1.39, 2.3.1.85 | lkm:EFP84_19320 | -
Fatty-Acid Synthase | D-3-Hydroxyhexanoyl-[acp] <=> (2E)-Hexenoyl-[acp] + H2O | cytosol | 2.3.1.85, 2.3.1.86, 4.2.1.58 | lkm:EFP84_19320 | -
Enoyl-[Acyl-Carrier-Protein] Reductase (Nadph) (N-C6:0) | NADPH + H+ + (2E)-Hexenoyl-[acp] <=> Hexanoyl-ACP + NADP | cytosol | 1.3.1.10, 1.3.1.39, 2.3.1.85 | lkm:EFP84_19320 | -
Fatty-Acid Synthase | (R)-3-Hydroxydecanoyl-[acyl-carrier protein] <=> (2E)-Decenoyl-[acp] + H2O + H+ | cytosol | 2.3.1.85, 2.3.1.86, 4.2.1.58 | lkm:EFP84_19320 | -
Enoyl-[Acyl-Carrier-Protein] Reductase (Nadph) (N-C10:0) | NADPH + 2 H+ + (2E)-Decenoyl-[acp] <=> Decanoyl-ACP + NADP | cytosol | 1.3.1.10, 2.3.1.85 | lkm:EFP84_19320 | -
Crotonoyl-[Acyl-Carrier-Protein] Hydratase | (R)-3-Hydroxybutanoyl-[acyl-carrier protein] <=> H2O + But-2-enoyl-[acyl-carrier protein] | cytosol | 4.2.1.58 | lkm:EFP84_19320 | -
Enoyl-[Acyl-Carrier-Protein] Reductase (Nadph) (N-C4:0) | But-2-enoyl-[acyl-carrier protein] + NADPH + 2 H+ <=> Butyryl-ACP + NADP | cytosol | 1.3.1.10 | lkm:EFP84_19320 | -
Fatty-Acid Synthase | D-3-Hydroxydodecanoyl-[acp] <=> (2E)-Dodecenoyl-[acp] + H2O | cytosol | 2.3.1.85, 2.3.1.86, 4.2.1.58 | lkm:EFP84_19320 | -
Enoyl-[Acyl-Carrier-Protein] Reductase (Nadph) (N-C12:0) | NADPH + 2 H+ + (2E)-Dodecenoyl-[acp] <=> NADP + Dodecanoyl-ACP | cytosol | 1.3.1.10, 1.3.1.39, 2.3.1.85 | lkm:EFP84_19320 | -
Fatty-Acid Synthase | HMA <=> (2E)-Tetradecenoyl-[acp] + H2O | cytosol | 2.3.1.85, 2.3.1.86, 4.2.1.59 | lkm:EFP84_19320 | -
C-acyltransferase(decarboxylating, oxoacyl- and enoyl-reducing and | Myristoyl-ACP + NADP <=> NADPH + 2 H+ + (2E)-Tetradecenoyl-[acp] | cytosol | 1.3.1.10, 2.3.1.85 | lkm:EFP84_19320 | -
Fatty-Acid Synthase | 2 H+ + R-3-hydroxypalmitoyl-acyl-carrierprotein- <=> H2O + (2E)-Hexadecenoyl-[acp] | cytosol | 2.3.1.85, 2.3.1.86, 4.2.1.61 | lkm:EFP84_19320 | -
Hexadecanoyl-[Acyl-Carrier Protein:Malonyl-Coa | (2E)-Hexadecenoyl-[acp] + NADPH + H+ <=> hexadecanoyl-acp + NADP | cytosol | 1.3.1.10, 2.3.1.85 | lkm:EFP84_19320 | -

Genes: dwd:DSCW_59070, lil:LA_3484, phc:BBI08_16515, lis:LIL_20102, pola:BXQ17_06285, vdi:Vdis_2463, spoa:EQM13_17665, lil:LA_0020, ock:EXM22_00360, gsb:GSUB_07665, lil:LA_2324, wfu:AXE80_01330, lil:LB_121, lil:LB_082, kur:ASO14_970, lkm:EFP84_19320, lil:LA_2177, ipo:Ilyop_2170, lil:LA_0106, lil:LA_2309, lil:LB_093, asip:AQUSIP_19940, lil:LA_1430